pentose phosphate pathway (non-oxidative branch) in Streptococcus sp. C150
Subsystem of Generated by homology with MetaCyc database (JunGeng/Microbiota-D3), a genome-scale metabolic model of Streptococcus sp. C150. It holds 4 reactions and 3 genes.

1. transketolase;D-fructose 6-phosphate:D-glyceraldehyde-3-phosphate glycolaldehydetransferase (2TRANSKETO-RXN), EC 2.2.1.1
   D-erythrose 4-phosphate + D-xylulose 5-phosphate <=> beta-D-fructofuranose 6-phosphate + D-glyceraldehyde 3-phosphate  (system)
   Genes: WP_008533967.1
   Rhea 27629; KEGG R01830, R01067

2. transketolase;sedoheptulose-7-phosphate:D-glyceraldehyde-3-phosphate glycoaldehyde transferase (1TRANSKETO-RXN), EC 2.2.1.1
   Sedoheptulose7-phosphate + D-glyceraldehyde 3-phosphate <=> ribose-5-phosphate + D-xylulose 5-phosphate  (system)
   Genes: WP_008533967.1
   Rhea 10511; KEGG R01641

3. ribose-5-phosphate isomerase;ribose-5-phosphate isomerase A;ribose 5-phosphate isomerase (RIB5PISOM-RXN), EC 5.3.1.6
   ribose-5-phosphate <=> D-ribulose 5-phosphate  (system)
   Genes: WP_008534533.1
   Rhea 14660; KEGG R01056

4. ribulose-phosphate 3-epimerase;ribulose phosphate 3-epimerase;pentose-5-phosphate 3-epimerase (RIBULP3EPIM-RXN), EC 5.1.3.1
   D-ribulose 5-phosphate <=> D-xylulose 5-phosphate  (system)
   Genes: WP_002889333.1
   Rhea 13680; KEGG R01529